Pathway: Nitrogen metabolism - Neisseria meningitidis 8013 (serogroup C)
KEGG pathway nmt00910
Organism: Neisseria meningitidis 8013 (serogroup C) (Prokaryotes > Bacteria > Betaproteobacteria > Neisseria)
The steps and any description are KEGG's general ones. This genome's genes are matched to them by orthology.
Class: Metabolism > Energy metabolism

Reactions:
* Ammonia => L-Glutamine. ATP + L-Glutamate + Ammonia <=> ADP + Orthophosphate + L-Glutamine (R00253, EC 6.3.1.2). Catalysed by glutamine synthetase: glnA (NMV_0400).
* L-Glutamate <=> Ammonia. L-Glutamate + NAD+ + H2O <=> 2-Oxoglutarate + Ammonia + NADH + H+ (R00243, EC 1.4.1.2). Catalysed by glutamate dehydrogenase: gdhB (NMV_0909).
* L-Glutamate <=> Ammonia. L-Glutamate + NADP+ + H2O <=> 2-Oxoglutarate + Ammonia + NADPH + H+ (R00248, EC 1.4.1.4). Catalysed by glutamate dehydrogenase (NADP+): gdhA (NMV_0661).
* CO2 => HCO3-. HCO3- + H+ <=> CO2 + H2O (R10092, EC 4.2.1.1). Catalysed by carbonic anhydrase: NMV_2228.
* 2-Nitropropane => Nitrite. Ethylnitronate + Oxygen + Reduced FMN <=> Acetaldehyde + Nitrite + FMN + H2O (R00025, EC 1.13.12.16). Catalysed by nitronate monooxygenase: NMV_0932.
